One subsystem of 1110546.19 (emmamglass/ProbioticsAndWomensHealth), a genome-scale metabolic model of Veillonella tobetsuensis: 50 reactions and 41 genes.
The model file names no subsystems; reactions are grouped by the subsystem or pathway that their identifiers have in BiGG, VMH, KEGG or MetaCyc, so a group may be only a fragment of its pathway.
Gene identifiers with a prefix, such as lys:LBYS11_07040, appear to be sequence matches in KEGG and can belong to other species.

1. 5'-Nucleotidase (Dcmp), EC 3.1.3.-, 3.1.3.5
   dCMP + H2O => Phosphate + Deoxycytidine  (cytosol)
   Genes: lys:LBYS11_07040 or bana:BARAN1_0251 or swo:Swol_1594 or vat:B7L28_01575 or plw:D5F53_27860 or vat:B7L28_05140

2. Deoxycytidine aminohydrolase, EC 3.5.4.14, 3.5.4.5
   Deoxycytidine + H2O + H+ <=> Deoxyuridine + NH3  (cytosol)
   Genes: vrm:44547418_00425

3. deoxyuridine:orthophosphate 2-deoxy-D-ribosyltransferase, EC 2.4.2.1, 2.4.2.23, 2.4.2.3
   Phosphate + Deoxyuridine <=> Uracil + deoxyribose-1-phosphate  (cytosol)
   Genes: vdn:NCTC11831_00391

4. Uridine:Phosphate Alpha-D-Ribosyltransferase, EC 2.4.2.2, 2.4.2.3
   Phosphate + Uridine <=> Uracil + Ribose 1-phosphate  (cytosol)
   Genes: vdn:NCTC11831_00391

5. UMP diphosphorylase, EC 2.4.2.9
   Uracil + PRPP => PPi + H+ + UMP  (cytosol)
   Genes: vat:B7L28_06215 or vat:B7L28_05390

6. Ump Kinase, EC 2.7.4.14, 2.7.4.22, 2.7.4.4
   UMP + ATP + H+ <=> UDP + ADP  (cytosol)
   Genes: vat:B7L28_04160 or vdn:NCTC11831_01117

7. Rxnqt-4150, EC 3.1.3.5
   H2O + UMP => Phosphate + Uridine  (cytosol)
   Genes: lys:LBYS11_07040 or bana:BARAN1_0251 or swo:Swol_1594 or plw:D5F53_27860 or vat:B7L28_05140

8. Cytidine Deaminase, EC 3.5.4.5
   Cytidine + H2O + H+ <=> Uridine + NH3  (cytosol)
   Genes: vrm:44547418_00425

9. ATP:uridine 5'-phosphotransferase, EC 2.7.1.48
   ATP + Uridine <=> ADP + H+ + UMP  (cytosol)

10. Cytidine:orthophosphate alpha-D-ribosyltransferase, EC 2.4.2.2
   Cytosine + Ribose 1-phosphate => Phosphate + Cytidine  (cytosol)
   Genes: vdn:NCTC11831_00391

11. Thymidine:Phosphate Deoxy-Alpha-D-Ribosyltransferase, EC 2.4.2.2, 2.4.2.4
   Phosphate + Thymidine <=> deoxyribose-1-phosphate + Thymine  (cytosol)
   Genes: vdn:NCTC11831_00391

12. 5-Methylcytosine aminohydrolase, EC 3.5.4.1
   5-Methylcytosine + H2O + H+ <=> Thymine + NH3  (cytosol)
   Genes: loki:Lokiarch_40350

13. Cytidine-5'-Monophosphate Phosphohydrolase, EC 3.1.3.5, 3.1.3.91
   CMP + H2O => Phosphate + Cytidine  (cytosol)
   Genes: lys:LBYS11_07040 or bana:BARAN1_0251 or swo:Swol_1594 or plw:D5F53_27860 or vat:B7L28_05140

14. CARBPSYN-RXN, EC 6.3.5.5
   H2O + 2 ATP + L-Glutamine + H2CO3 => Carbamoylphosphate + 2 ADP + Phosphate + L-Glutamate + 2 H+  (cytosol)
   Genes: vat:B7L28_00175 or haxi:HAALTHF_04080n or vdn:NCTC11831_01375

15. ASPCARBTRANS-RXN, EC 2.1.3.2
   L-Aspartate + Carbamoylphosphate => N-Carbamoyl-L-aspartate + Phosphate + H+  (cytosol)
   Genes: vat:B7L28_00165

16. Dihydroorotase, EC 3.5.2.3
   H+ + N-Carbamoyl-L-aspartate <=> S-Dihydroorotate + H2O  (cytosol)
   Genes: vat:B7L28_00170

17. (S)-Dihydroorotate:Nad+ Oxidoreductase, EC 1.3.1.14, 1.3.3.2
   NAD + S-Dihydroorotate <=> NADH + H+ + Orotate  (cytosol)
   Genes: mpy:Mpsy_2486 or vat:B7L28_00190

18. OPRT, EC 2.4.2.10
   PPi + H+ + Orotidylic acid <=> Orotate + PRPP  (cytosol)
   Genes: vat:B7L28_02135

19. ODCase, EC 4.1.1.23
   Orotidylic acid + H+ => CO2 + UMP  (cytosol)
   Genes: vat:B7L28_02140

20. ATP:UDP phosphotransferase, EC 2.7.4.6
   ATP + UDP <=> ADP + UTP  (cytosol)
   Genes: vat:B7L28_04375

21. CTP synthase, EC 6.3.4.2
   UTP + H2O + ATP + L-Glutamine => ADP + Phosphate + L-Glutamate + CTP + 2 H+  (cytosol)
   Genes: vat:B7L28_08175 or hhm:BN341_18130

22. ATP:CDP phosphotransferase, EC 2.7.4.6
   CDP + ATP <=> ADP + CTP  (cytosol)
   Genes: vat:B7L28_04375

23. Ctp Diphosphohydrolase (Diphosphate-Forming), EC 3.6.1.-, 3.6.1.65, 3.6.1.8
   CTP + H2O => PPi + CMP + 2 H+  (cytosol)
   Genes: roo:G5S37_30000

24. Utp:Ammonia Ligase (Adp-Forming), EC 6.3.4.2
   ATP + NH3 + UTP => ADP + Phosphate + CTP + 2 H+  (cytosol)
   Genes: vat:B7L28_08175 or hhm:BN341_18130

25. Uridine triphosphate pyrophosphohydrolase, EC 3.6.1.19, 3.6.1.8
   H2O + UTP => PPi + 2 H+ + UMP  (cytosol)
   Genes: roo:G5S37_30000

26. Atp:2'-Deoxy-5-Hydroxymethylcytidine-5'-Diphosphate Phosphotransferase, EC 2.7.4.6
   2'-Deoxy-5-hydroxymethylcytidine-5'-diphosphate + ATP <=> 2'-Deoxy-5-hydroxymethylcytidine-5'-triphosphate + ADP  (cytosol)
   Genes: vat:B7L28_04375

27. Cytosine aminohydrolase, EC 3.5.4.1
   Cytosine + H2O + H+ => Uracil + NH3  (cytosol)
   Genes: loki:Lokiarch_40350

28. Udpglucose Pyrophosphohydrolase, EC 3.6.1.45, 3.6.1.8, 3.6.1.9
   H2O + UDP-glucose => 2 H+ + Glucose-1-phosphate + UMP  (cytosol)
   Genes: roo:G5S37_30000

29. Beta-ureidopropionase, EC 3.5.1.6
   3-Ureidopropanoate + H2O + 2 H+ => CO2 + NH3 + beta-Alanine  (cytosol)
   Genes: vdn:NCTC11831_00153

30. 3-Ureidoisobutyrate amidohydrolase, EC 3.5.1.6
   3-Ureidoisobutyrate + H2O + 2 H+ => L-3-Amino-isobutyrate + CO2 + NH3  (cytosol)
   Genes: vdn:NCTC11831_00153

31. Dcmp Aminohydrolase, EC 3.5.4.12
   H2O + H+ + dCMP <=> NH3 + dUMP  (cytosol)
   Genes: vat:B7L28_04650

32. 5'-Nucleotidase (Dump), EC 3.1.3.5
   dUMP + H2O => Phosphate + Deoxyuridine  (cytosol)
   Genes: lys:LBYS11_07040 or bana:BARAN1_0251 or swo:Swol_1594 or vat:B7L28_01575 or plw:D5F53_27860 or vat:B7L28_05140

33. ATP:dUMP phosphotransferase, EC 2.7.4.4, 2.7.4.9
   ATP + H+ + dUMP <=> ADP + dUDP  (cytosol)
   Genes: vat:B7L28_02940 or bip:Bint_0355

34. Dudp Phosphotransferase, EC 2.7.4.6
   dUDP + ATP <=> dUTP + ADP  (cytosol)
   Genes: vat:B7L28_04375

35. Dutp Pyrophosphatase, EC 3.6.1.19, 3.6.1.23
   H2O + dUTP => PPi + 2 H+ + dUMP  (cytosol)
   Genes: gct:GC56T3_0826 or ntr:B0W44_04475 or vat:B7L28_03675 or vat:B7L28_02305

36. 5,10-Methylenetetrahydrofolate:dUMP C-methyltransferase, EC 2.1.1.45
   5-10-Methylenetetrahydrofolate + dUMP => Dihydrofolate + dTMP  (cytosol)
   Genes: vat:B7L28_07020

37. 5'-nucleotidase (dTMP), EC 3.1.3.35, 3.1.3.5
   dTMP + H2O => Thymidine + Phosphate  (cytosol)
   Genes: lys:LBYS11_07040 or bana:BARAN1_0251 or swo:Swol_1594 or vat:B7L28_01575 or plw:D5F53_27860 or vat:B7L28_05140

38. Thymidylate Kinase, EC 2.7.4.12, 2.7.4.13, 2.7.4.9
   ATP + H+ + dTMP <=> ADP + dTDP  (cytosol)
   Genes: vat:B7L28_02940 or bip:Bint_0355

39. Dtdp Phosphotransferase, EC 2.7.4.6
   dTDP + ATP <=> TTP + ADP  (cytosol)
   Genes: vat:B7L28_04375

40. 2'-Deoxyuridine 5'-diphosphate:oxidized-thioredoxin, EC 1.17.4.1
   UDP + trdrd <=> H2O + dUDP + trdox  (cytosol)
   Genes: vdn:NCTC11831_01772 or vdn:NCTC11831_01771 or roc:HF520_04790

41. Thioredoxin Reductase (Nadph), EC 1.6.4.5, 1.8.1.9
   trdox + NADPH + H+ <=> trdrd + NADP  (cytosol)
   Genes: tfa:BW733_11380 or mkn:MKAN_27165

42. 2'-Deoxycytidine diphosphate:oxidized-thioredoxin 2'-oxidoreductase, EC 1.17.4.1
   CDP + trdrd <=> H2O + dCDP + trdox  (cytosol)
   Genes: vdn:NCTC11831_01772 or vdn:NCTC11831_01771 or roc:HF520_04790

43. Dcdp Phosphotransferase, EC 2.7.4.6
   dCDP + ATP <=> dCTP + ADP  (cytosol)
   Genes: vat:B7L28_04375

44. Cytidylate Kinase, EC 2.7.4.14, 2.7.4.25
   ATP + H+ + dCMP <=> ADP + dCDP  (cytosol)
   Genes: vdn:NCTC11831_01117

45. 2',3'-Cyclic UMP 3'-nucleotidohydrolase, EC 3.1.4.16
   2',3'-Cyclic UMP + H2O <=> 3'-UMP + H+  (cytosol)
   Genes: plw:D5F53_27860

46. 3'-nucleotidase (3'-UMP), EC 3.1.3.6
   H2O + 3'-UMP => Phosphate + Uridine  (cytosol)
   Genes: plw:D5F53_27860

47. 2',3'-Cyclic CMP 3'-nucleotidohydrolase, EC 3.1.4.16
   2',3'-Cyclic CMP + H2O <=> 3'-CMP + H+  (cytosol)
   Genes: plw:D5F53_27860

48. 3'-nucleotidase (3'-cMP), EC 3.1.3.6
   H2O + 3'-CMP => Phosphate + Cytidine  (cytosol)
   Genes: plw:D5F53_27860

49. 3-Hydroxypropionate:Nadp+ Oxidoreductase, EC 1.1.1.-, 1.1.1.298
   Hydracrylic acid + NADP <=> 3-Oxopropanoate + NADPH + H+  (cytosol)
   Genes: strn:SNAG_0426

50. Cytidylate Kinase, EC 2.7.4.14, 2.7.4.25
   ATP + CMP + H+ <=> ADP + CDP  (cytosol)
   Genes: vdn:NCTC11831_01117

Subsystem: Pyrimidine metabolism